One subsystem of 887929.3 (emmamglass/ProbioticsAndWomensHealth), a genome-scale metabolic model of Pseudoramibacter alactolyticus ATCC 23263: 8 reactions and 17 genes.
The model file names no subsystems; reactions are grouped by the subsystem or pathway that their identifiers have in BiGG, VMH, KEGG or MetaCyc, so a group may be only a fragment of its pathway.
The model names genes by KEGG entries, such as daf:Desaf_1699. These are probably homologs, not this organism's own genes.

reaction | equation | compartment | EC | gene rule | PMID
Formate dehydrogenase (NADP+) | NADP + Formate -> NADPH + CO2 | cytosol | 1.17.1.10, 1.2.1.43 | daf:Desaf_1699 or dov:DSCO28_50930 | -
5,10-methylenetetrahydromethanopterin:glycine hydroxymethyltransferase | H4MPT + L-Serine <-> 5,10-Methylenetetrahydromethanopterin + H2O + Glycine | cytosol | 2.1.2.-, 2.1.2.1 | elm:ELI_3291 | -
Fructose-Bisphosphate Aldolase, Putative | Glycerone-phosphate + Glyceraldehyde3-phosphate <-> D-fructose-1,6-bisphosphate | cytosol | 4.1.2.13 | emt:CPZ25_020330 or awo:Awo_c23270 or emt:CPZ25_007295 or ciu:G4D55_12005 or lua:D4A81_05460 | -
Fructose-1,6-Bisphosphatase, Putative / D-Fructose-1,6-Bisphosphate 1-Phosphohydrolase, Putative / Fbpase, Putative | H2O + D-fructose-1,6-bisphosphate <-> Phosphate + D-fructose-6-phosphate | cytosol | 3.1.3.11 | elm:ELI_4346 | -
Phosphofructokinase | ATP + D-fructose-6-phosphate <-> ADP + H+ + D-fructose-1,6-bisphosphate | cytosol | 2.7.1.11 | emt:CPZ25_007785 | -
carbon-monoxide,water:ferredoxin oxidoreductase | CO2 + 3 H+ + Reducedferredoxin <-> CO + H2O + Oxidizedferredoxin | cytosol | 1.2.7.4 | emt:CPZ25_011215 or twi:Thewi_0374 or ral:Rumal_3736 | -
Methylamine:L-glutamate N-methyltransferase | Methanamine + L-Glutamate <-> N-Methyl-L-glutamate + NH3 | cytosol | 2.1.1.21 | mfv:Mfer_1106 or pfac:PFJ30894_01965 or iis:EYM_06730 | -
(2S)-Lactyl-2-Diphospho-5'-Guanosine:7,8-Didemethyl-8-Hydroxy-5-Deazariboflavin Lactylphosphotransferase | 7,8-didemethyl-8-hydroxy-5-deazariboflavin + lactyl-(2)-diphospho-(5')-guanosine -> 10-[(2S,3S,4R)-5-{[(1S)-1-carboxylatoethyl phosphonato]oxy}-2,3,4-trihydroxypentyl]-8-hydroxy- 2,4-dioxo-2H,3H,4H,10H-pyrimido[4,5-b]quinolin-3-ide + H+ + GMP | cytosol | 2.7.8.28 | cet:B8281_07125 | -

Subsystem: Methane metabolism